Purine metabolism in an organism or community that the file does not name
Subsystem of P3_C4 (Mvgnu/glyclact), a genome-scale metabolic model of an organism or community that the file does not name. It holds 10 reactions and 10 genes.
The model file names no subsystems; reactions are grouped by the subsystem or pathway that their identifiers have in BiGG, VMH, KEGG or MetaCyc, so a group may be only a fragment of its pathway.

1. DGTP:pyruvate 2-O-phosphotransferase, cytosol, EC 2.7.1.40
   DGDP + H+ + Phosphoenolpyruvate -> DGTP + Pyruvate  (cytosol)
   Genes: ACBEEBDG_01916
   Rhea 30791, 30792; KEGG R01858; MetaNetX MNXR95613

2. ANTDR
   ATP + Reduced FMN -> DATP + FMN C17H19N4O9P + H2O  (cytosol)
   Genes: ACBEEBDG_05402

3. Deoxyadenosine kinase, EC 2.7.1.145, 2.7.1.74, 2.7.1.76
   ATP + Deoxyadenosine -> ADP + DAMP + H+  (cytosol)
   Genes: ACBEEBDG_07565
   Rhea 23452, 23453; KEGG R02089; MetaNetX MNXR97079

4. Deoxyguanosine kinase, EC 2.7.1.113, 2.7.1.145, 2.7.1.74
   ATP + Deoxyguanosine -> ADP + DGMP + H+  (cytosol)
   Genes: ACBEEBDG_07566
   Rhea 19201, 19202; KEGG R01967; MetaNetX MNXR97323

5. GDPDPKE
   ATP + GTP + 6 H+ -> AMP + PppGpp  (cytosol)
   Genes: ACBEEBDG_01525

6. GDTPR
   H2O + PppGpp -> 8 H+ + Phosphate + Guanosine 3',5'-bis(diphosphate)  (cytosol)
   Genes: ACBEEBDG_01169 or ACBEEBDG_01525

7. Ribosylpyrimidine nucleosidase, EC 3.2.2.1, 3.2.2.8
   Guanosine + H2O -> Guanine + D-Ribose  (cytosol)
   Genes: ACBEEBDG_02657 or ACBEEBDG_03551 or ACBEEBDG_05125
   Rhea 30771, 30772; KEGG R01677; MetaNetX MNXR100392

8. Nucleoside diphosphate kinase  ATPIDP, EC 2.7.4.6
   ATP + IDP <-> ADP + ITP  (cytosol)
   Genes: ACBEEBDG_00737
   Rhea 30347, 30348; KEGG R00722; MetaNetX MNXR101941

9. RNTR2_2
   Reduced FMN + GTP -> DGTP + FMN C17H19N4O9P + H2O  (cytosol)
   Genes: ACBEEBDG_05402

10. DATP:pyruvate O2-phosphotransferase Purine metabolism EC:2.7.1.40
   DADP + H+ + Phosphoenolpyruvate -> DATP + Pyruvate  (cytosol)
   Genes: ACBEEBDG_01916
   Rhea 30727, 30728; KEGG R01138; MetaNetX MNXR97145

Genes: ACBEEBDG_01916, ACBEEBDG_05402, ACBEEBDG_07565, ACBEEBDG_07566, ACBEEBDG_01525, ACBEEBDG_01169, ACBEEBDG_02657, ACBEEBDG_03551, ACBEEBDG_05125, ACBEEBDG_00737